Alternate Carbon Metabolism in an organism or community that the file does not name
Subsystem of iJN678_acetate_mutant (SBGlab/PROMICON), a genome-scale metabolic model of an organism or community that the file does not name. It holds 22 reactions and 20 genes.
The model file names no subsystems; reactions are grouped by the subsystem or pathway that their identifiers have in BiGG, VMH, KEGG or MetaCyc, so a group may be only a fragment of its pathway.

1. Alcohol dehydrogenase (glycerol), EC 1.1.1.21, 1.1.1.72
   H+ + NADH + D-Glyceraldehyde <=> NAD+ + Glycerol  (cytosol)
   Genes: SGL_RS04900

2. Glycerol dehydrogenase, EC 1.1.1.6
   NAD+ + Glycerol => H+ + NADH + Dihydroxyacetone  (cytosol)
   Genes: SGL_RS11025

3. Glycerol kinase, EC 2.7.1.30
   ATP + Glycerol => ADP + H+ + Glycerol 3-phosphate  (cytosol)
   Genes: SGL_RS11095

4. Galactokinase, EC 2.7.1.6
   ATP + D-Galactose => ADP + H+ + Alpha-D-Galactose 1-phosphate  (cytosol)

5. UDPglucose--hexose-1-phosphate uridylyltransferase, EC 2.7.7.12
   Alpha-D-Galactose 1-phosphate + UDPglucose <=> UDPgalactose + D-Glucose 1-phosphate  (cytosol)

6. Phosphoglucomutase, EC 5.4.2.2, 5.4.2.5, 5.4.2.8
   D-Glucose 1-phosphate <=> D-Glucose 6-phosphate  (cytosol)
   Genes: SGL_RS17740

7. UDPglucose 4-epimerase, EC 5.1.3.2
   UDPglucose <=> UDPgalactose  (cytosol)
   Genes: SGL_RS08980

8. Deoxyribokinase, EC 2.7.1.15
   ATP + Deoxyribose => ADP + H+ + 2-Deoxy-D-ribose 5-phosphate  (cytosol)

9. Deoxyribose-phosphate aldolase, EC 4.1.2.4
   2-Deoxy-D-ribose 5-phosphate => Acetaldehyde + Glyceraldehyde 3-phosphate  (cytosol)
   Genes: SGL_RS07490

10. Aldehyde dehydrogenase (acetaldehyde, NAD), EC 1.2.1.3, 1.2.1.5
   H2O + NAD+ + Acetaldehyde <=> 2 H+ + NADH + Acetate  (cytosol)
   Genes: SGL_RS15360

11. Hexokinase (D-fructose:ATP), EC 2.7.1.1, 2.7.1.4
   ATP + D-Fructose => ADP + H+ + D-Fructose 6-phosphate  (cytosol)
   Genes: SGL_RS06955

12. Mannose-6-phosphate isomerase, EC 5.3.1.8
   D-Mannose 6-phosphate <=> D-Fructose 6-phosphate  (cytosol)
   Genes: SGL_RS14110

13. Hydroxypyruvate reductase (NADH), EC 1.1.1.26, 1.1.1.29, 1.1.1.81
   H+ + NADH + Hydroxypyruvate => NAD+ + (R)-Glycerate  (cytosol)
   Genes: SGL_RS08600 or SGL_RS17385

14. Tartronate semialdehyde reductase, EC 1.1.1, 1.1.1.60
   H+ + NADH + 2-Hydroxy-3-oxopropanoate <=> NAD+ + (R)-Glycerate  (cytosol)
   Genes: SGL_RS13640

15. Lacaldehyde reductase (S-propane-1,2-diol forming), EC 1.1.1.77
   H+ + NADH + L-Lactaldehyde <=> NAD+ + (S)-Propane-1,2-diol  (cytosol)
   Genes: SGL_RS15360

16. Phosphomannomutase, EC 5.4.2.8
   D-Mannose 1-phosphate <=> D-Mannose 6-phosphate  (cytosol)
   Genes: SGL_RS17400 or SGL_RS09775

17. Phosphopentomutase, EC 5.4.2, 5.4.2.2, 5.4.2.7
   Alpha-D-Ribose 1-phosphate <=> Alpha-D-Ribose 5-phosphate  (cytosol)
   Genes: SGL_RS07655

18. Arginine deiminase, EC 3.5.3.6
   H2O + L-Arginine => Ammonium + L-Citrulline  (cytosol)
   Genes: SGL_RS17085

19. Phosphofructokinase, EC 2.7.1.11, 2.7.1.144, 2.7.1.56
   ATP + D-Tagatose 6-phosphate => ADP + H+ + D-Tagatose 1,6-biphosphate  (cytosol)
   Genes: SGL_RS03255

20. Phosphoglycolate phosphatase, EC 3.1.3.18
   H2O + 2-Phosphoglycolate => Phosphate + Glycolate  (cytosol)
   Genes: SGL_RS06975 or SGL_RS18055 or SGL_RS04365

21. Cytidine hydrolase, EC 3.2.2.3, 3.2.2.8
   H2O + Cytidine => Cytosine + D-Ribose  (cytosol)

22. Ribokinase, EC 2.7.1.15
   ATP + D-Ribose => ADP + Alpha-D-Ribose 5-phosphate + H+  (cytosol)

Genes: SGL_RS04900, SGL_RS15360, SGL_RS11025, SGL_RS11095, SGL_RS06955, SGL_RS08600, SGL_RS17385, SGL_RS07490, SGL_RS14110, SGL_RS17400, SGL_RS09775, SGL_RS07655, SGL_RS17085, SGL_RS03255, SGL_RS17740, SGL_RS13640, SGL_RS06975, SGL_RS18055, SGL_RS04365, SGL_RS08980